One subsystem of AGORA 1.03 Kocuria rhizophila DC2201, a genome-scale metabolic model of Kocuria rhizophila DC2201: 12 reactions and 6 genes.

reaction | equation | compartment | EC | gene rule | PMID
Alpha-Amylase, Extracellular (Glygn2 -> Glygn4) | glycogen, structure 2 (glycogenin-1,6-{7[1,4-Glc], 4[1,4-Glc]}) + 8 Water => 8 D-glucose + glycogen, structure 4 (glycogenin-1,6-{2[1,4-Glc], [1,4-Glc]}) | extracellular space | - | - | -
Oligo-1, 6-Glucosidase (Glygn4 -> Glygn5), Extracellular | glycogen, structure 4 (glycogenin-1,6-{2[1,4-Glc], [1,4-Glc]}) + Water => D-glucose + glycogen, structure 5 (glycogenin-2[1,4-Glc]) | extracellular space | - | - | -
Glucoamylase, Extracellular (Glygn5 -> Malt) | glycogen, structure 5 (glycogenin-2[1,4-Glc]) + Water => Tyr-194 of apo-glycogenin protein (primer for glycogen synthesis) + Maltose | extracellular space | - | - | -
glycogen phosphorylase | Glycogen + hydrogenphosphate => D-Glucose 1-phosphate | cytosol | - | g.1142.peg.229 | -
3 phospho D glyceroyl phosphate alpha D glucose 1 phosphate 6 phosphotransferase | 3-Phospho-D-glyceroyl phosphate + D-Glucose 1-phosphate <=> 3-Phospho-D-glycerate + Alpha-D-Glucose 1,6-bisphosphate | cytosol | - | g.1142.peg.1418 | -
trehalose-phosphatase | Water + alpha,alpha-Trehalose 6-phosphate => hydrogenphosphate + Trehalose | cytosol | 3.1.3.12 | g.1142.peg.677 | -
maltose trehalose isomerase | Trehalose <=> Maltose | cytosol | 5.4.99.16 | g.1142.peg.717 | -
Amylomaltase (maltotriose) | Maltose + maltotriose => D-glucose + Maltotetraose | cytosol | 2.4.1.25 | g.1142.peg.1322 | -
Amylomaltase (maltotetraose) | Maltose + Maltotetraose => D-glucose + maltopentaose | cytosol | 2.4.1.25 | g.1142.peg.1322 | -
Amylomaltase (maltopentaose) | Maltose + maltopentaose => D-glucose + Maltohexaose | cytosol | 2.4.1.25 | g.1142.peg.1322 | -
Amylomaltase (maltohexaose) | Maltose + Maltohexaose => D-glucose + maltoheptaose | cytosol | 2.4.1.25 | g.1142.peg.1322 | -
Alpha-Glucosidase | Water + Maltose => 2 D-glucose | cytosol | 3.2.1.20 | g.1142.peg.69 | -

Subsystem: Starch and sucrose metabolism